One subsystem of 267671.5 (emmamglass/PATHGENN), a genome-scale metabolic model of Leptospira interrogans serovar Copenhageni str. Fiocruz L1-130: 5 reactions and 18 genes.
The model file names no subsystems; reactions are grouped by the subsystem or pathway that their identifiers have in BiGG, VMH, KEGG or MetaCyc, so a group may be only a fragment of its pathway.
Gene identifiers with a prefix, such as lil:LA_1032, appear to be sequence matches in KEGG and can belong to other species.

- 3-Hydroxypropanoyl-CoA ⇌ Acrylyl-CoA + H2O in the cytosol. 3-Hydroxypropionyl-CoA hydro-lyase (EC 4.2.1.116, 4.2.1.17), encoded by lil:LA_1032 or lis:LIL_10573 or lie:LIF_A2699.
- FADH2 + Acrylyl-CoA → FAD + Propionyl-CoA in the cytosol. Propanoyl-Coa:(Acceptor) 2,3-Oxidoreductase (EC 1.3.99.3), encoded by lic:LIC_11350 or sfla:SPHFLASMR4Y_01522 or lkm:EFP84_03675 or lkm:EFP84_15395 or lic:LIC_12551 or lil:LA_3363 or bsed:DN745_03645 or lil:LA_1930 or lic:LIC_13281 or lil:LA_3627 or laj:A0128_11770.
- 3-Aminopropanal + H2O + NAD ⇌ NADH + 2 H+ + beta-Alanine in the cytosol. 3-aminopropanal:NAD+ oxidoreductase (EC 1.2.1.-, 1.2.1.19, 1.2.1.3), encoded by lic:LIC_12761 or sld:T261_0279.
- beta-Alanine + ATP + Pantoate → PAN + PPi + AMP + 2 H+ in the cytosol. Pantoate:Beta-Alanine Ligase (Amp-Forming) (EC 6.3.2.1), encoded by lic:LIC_11454.
- L-Aspartate + H+ → beta-Alanine + CO2 in the cytosol. L-Aspartate 1-Carboxy-Lyase (Beta-Alanine-Forming) (EC 4.1.1.11, 4.1.1.15), encoded by lic:LIC_12074.

Genes: lil:LA_1032, lis:LIL_10573, lie:LIF_A2699, lic:LIC_11350, sfla:SPHFLASMR4Y_01522, lkm:EFP84_03675, lkm:EFP84_15395, lic:LIC_12551, lil:LA_3363, bsed:DN745_03645, lil:LA_1930, lic:LIC_13281, lil:LA_3627, laj:A0128_11770, lic:LIC_11454, lic:LIC_12761, sld:T261_0279, lic:LIC_12074

Subsystem: beta-Alanine metabolism